EMBL GEMs Actinomyces massiliensis 4401292: Sterol Biosynthesis
Organism: Actinomyces massiliensis 4401292
6 reactions and 3 genes.
The model file names no subsystems; reactions are grouped by the subsystem or pathway that their identifiers have in BiGG, VMH, KEGG or MetaCyc, so a group may be only a fragment of its pathway.

1. Mevalonate kinase  atp, EC 2.7.1.36
   ATP + R Mevalonate => ADP + H+ + R 5 Phosphomevalonate  (cytosol)
   Genes: WP_017194988.1

2. Phosphomevalonate kinase, EC 2.7.4.2
   ATP + R 5 Phosphomevalonate => ADP + R 5 Diphosphomevalonate  (cytosol)
   Genes: WP_017194986.1

3. Diphosphomevalonate decarboxylase, EC 4.1.1.33
   ATP + R 5 Diphosphomevalonate => ADP + CO2 + Isopentenyl diphosphate + Phosphate  (cytosol)
   Genes: WP_050980353.1

4. Mevalonate kinase  ctp, EC 2.7.1.36
   CTP + R Mevalonate => CDP + H+ + R 5 Phosphomevalonate  (cytosol)
   Genes: WP_017194988.1

5. Mevalonate kinase  gtp, EC 2.7.1.36
   GTP + R Mevalonate => GDP + H+ + R 5 Phosphomevalonate  (cytosol)
   Genes: WP_017194988.1

6. Mevalonate kinase  utp, EC 2.7.1.36
   UTP + R Mevalonate => H+ + UDP + R 5 Phosphomevalonate  (cytosol)
   Genes: WP_017194988.1